One subsystem of Gut microbiome atlas model msp_0551, a genome-scale metabolic model of [Eubacterium] sp. CAG:192 (metagenomic species pangenome msp_0551): 15 reactions.
The model file names no subsystems; reactions are grouped by the subsystem or pathway that their identifiers have in BiGG, VMH, KEGG or MetaCyc, so a group may be only a fragment of its pathway.

- NADH + H+ + Dihydrofolate → NAD + Tetrahydrofolate in the cytosol. 5,6,7,8-Tetrahydrofolate:NAD+ oxidoreductase (EC 1.5.1.3), no gene assigned.
- ATP + Formate + Tetrahydrofolate → ADP + Phosphate + 10-Formyltetrahydrofolate in the cytosol. Formate:tetrahydrofolate ligase (ADP-forming) (EC 3.5.4.9, 6.3.4.3), no gene assigned.
- H2O + 5-10-Methenyltetrahydrofolate ⇌ H+ + 10-Formyltetrahydrofolate in the cytosol. 5,10-Methenyltetrahydrofolate 5-hydrolase(decyclizing) (EC 3.5.4.9, 6.3.4.3), no gene assigned.
- 10-Formyltetrahydrofolate + L-Methionyl-tRNA → H+ + Tetrahydrofolate + N-Formylmethionyl-tRNA in the cytosol. 10-Formyltetrahydrofolate:L-methionyl-tRNA N-formyltransferase (EC 2.1.2.9), no gene assigned.
- 2 NADP + Tetrahydrofolate → 2 NADPH + 2 H+ + Folate in the cytosol. dihydrofolate reductase (EC 1.5.1.3), no gene assigned.
- 2 NAD + Tetrahydrofolate ⇌ 2 NADH + 2 H+ + Folate in the cytosol. 5,6,7,8-Tetrahydrofolate:NAD+ oxidoreductase (EC 1.5.1.3), no gene assigned.
- NADPH + H+ + Dihydrofolate → NADP + Tetrahydrofolate in the cytosol. 5,6,7,8-Tetrahydrofolate:NADP+ oxidoreductase (EC 1.5.1.3), no gene assigned.
- NADP + 5-10-Methylenetetrahydrofolate ⇌ NADPH + 5-10-Methenyltetrahydrofolate in the cytosol. 5,10-methylenetetrahydrofolate:NADP+ oxidoreductase (EC 1.5.1.5), no gene assigned.
- H2O + 5-10-Methenyltetrahydrofolate ⇌ H+ + 5-Formyltetrahydrofolate in the cytosol. S-Aminomethyldihydrolipoylprotein:(6S)-tetrahydrofolate (EC 2.1.2.10), no gene assigned.
- ATP + 5-Formyltetrahydrofolate → ADP + Phosphate + 5-10-Methenyltetrahydrofolate in the cytosol. 5-Formyltetrahydrofolate cyclo-ligase (ADP-forming) (EC 6.3.3.2), no gene assigned.
- H2O + 5-10-Methenyltetrahydrofolate + GAR → 2 H+ + Tetrahydrofolate + N-Formyl-GAR in the cytosol. rxn03005 (EC 2.1.2.2), no gene assigned.
- NADPH + H+ + 5-10-Methylenetetrahydrofolate → NADP + 5-Methyltetrahydrofolate in the cytosol. 5-methyltetrahydrofolate:NADP+ oxidoreductase (EC 1.5.1.20, 1.7.99.5), no gene assigned.
- NAD + Dihydrofolate → NADH + H+ + Folate in the cytosol. Dihydrofolate:NAD+ oxidoreductase (EC 1.5.1.3), no gene assigned.
- NADP + Dihydrofolate → NADPH + H+ + Folate in the cytosol. Dihydrofolate:NADP+ oxidoreductase (EC 1.5.1.3), no gene assigned.
- NADH + H+ + 5-10-Methylenetetrahydrofolate → NAD + 5-Methyltetrahydrofolate in the cytosol. 5-methyltetrahydrofolate:NAD+ oxidoreductase (EC 1.5.1.20), no gene assigned.

Subsystem: One carbon pool by folate